Pathway: Metabolic pathways - Lolium rigidum (rigid ryegrass) (part 9 of 11)
KEGG pathway lrd01100
Organism: Lolium rigidum (rigid ryegrass) (Eukaryotes > Plants > Monocots > Grass family)
Projected from a reference pathway through KEGG orthologs, so not all of it need apply to this organism.

[Further reactions]
Thiamin diphosphate <=> Thiamin monophosphate. Thiamin diphosphate + H2O <=> Thiamin monophosphate + Orthophosphate (R00615, EC 3.6.1.-). Catalysed by ribosome biogenesis GTPase / thiamine phosphate phosphatase: 124672183, 124675261.
Thiamin diphosphate <=> Thiamin triphosphate. Thiamin diphosphate + ADP <=> Thiamin triphosphate + AMP (R11319, EC 2.7.4.3). Catalysed by adenylate kinase: 124670463, 124675014, 124681313, 124683108, 124683209, 124685411, 124691259, 124691304, 124695181, 124695212, 124696034.
1-Phosphatidyl-D-myo-inositol <=> Inositol 1-phosphate. 1-Phosphatidyl-D-myo-inositol + H2O <=> Inositol 1-phosphate + 1,2-Diacyl-sn-glycerol (R03332, EC 3.1.4.11, 3.1.4.3). Catalysed by phospholipase C: 124662381, 124688714, 124700071, 124708782; phosphatidylinositol phospholipase C, delta: 124651279, 124653778, 124669847, 124698169, 124707937, 124708948.
Inositol 1-phosphate <=> myo-Inositol. Inositol 1-phosphate + H2O <=> myo-Inositol + Orthophosphate (R01185, EC 3.1.3.25). Catalysed by myo-inositol-1(or 4)-monophosphatase: 124691767; inositol-phosphate phosphatase / L-galactose 1-phosphate phosphatase: 124698732; inositol-phosphate phosphatase / L-galactose 1-phosphate phosphatase / histidinol-phosphatase: 124665501.
myo-Inositol + CDP-diacylglycerol <=> 1-Phosphatidyl-D-myo-inositol. CDP-diacylglycerol + myo-Inositol <=> CMP + 1-Phosphatidyl-D-myo-inositol (R01802, EC 2.7.8.11). Catalysed by CDP-diacylglycerol--inositol 3-phosphatidyltransferase: 124673805.
1-Phosphatidyl-D-myo-inositol <=> 1-Phosphatidyl-1D-myo-inositol 3-phosphate. ATP + 1-Phosphatidyl-D-myo-inositol <=> ADP + 1-Phosphatidyl-1D-myo-inositol 3-phosphate (R03362, EC 2.7.1.137). Catalysed by phosphatidylinositol 3-kinase: 124685151.
1-Phosphatidyl-D-myo-inositol <=> 1-Phosphatidyl-1D-myo-inositol 3-phosphate. 1-Phosphatidyl-1D-myo-inositol 3-phosphate + H2O <=> 1-Phosphatidyl-D-myo-inositol + Orthophosphate (R03363, EC 3.1.3.67). Catalysed by phosphatidylinositol-3,4,5-trisphosphate 3-phosphatase and dual-specificity protein phosphatase PTEN: 124654896, 124664128.
1-Phosphatidyl-D-myo-inositol <=> 1-Phosphatidyl-1D-myo-inositol 4-phosphate. 1-Phosphatidyl-1D-myo-inositol 4-phosphate + H2O <=> 1-Phosphatidyl-D-myo-inositol + Orthophosphate (R11680, EC 3.1.3.-). Catalysed by phosphatidylinositol 4-phosphatase: 124651639, 124702167.
(GlcN)1 (Ino(acyl)-P)1 (Man)4 (EtN)1 (P)1 <=> (GlcN)1 (Ino(acyl)-P)1 (Man)4 (EtN)2 (P)2. Phosphatidylethanolamine + G00140 <=> 1,2-Diacyl-sn-glycerol + G00141 (R05923, EC 2.7.-.-). Catalysed by GPI ethanolamine phosphate transferase 3 subunit O: 124656074.
(GlcN)1 (Ino(acyl)-P)1 (Man)4 (EtN)2 (P)2 <=> (GlcN)1 (Ino(acyl)-P)1 (Man)4 (EtN)3 (P)3. Phosphatidylethanolamine + G00141 <=> 1,2-Diacyl-sn-glycerol + G00151 (R05924, EC 2.7.-.-). Catalysed by ethanolamine phosphate transferase 2 subunit G: 124690799, 124690840.
2-Polyprenyl-6-methoxyphenol <=> 2-Polyprenyl-6-methoxy-1,4-benzoquinone. 2-Polyprenyl-6-methoxyphenol + Oxygen <=> 2-Polyprenyl-6-methoxy-1,4-benzoquinone + H2O (R08773, EC 1.14.13.-). Catalysed by 4-hydroxy-3-polyprenylbenzoate 5-hydroxylase / 2-methoxy-6-polyprenylphenol 4-hydroxylase: 124680440, 124680441.
2-Polyprenyl-6-methoxy-1,4-benzoquinone <=> 2-Polyprenyl-3-methyl-6-methoxy-1,4-benzoquinone. 2-Polyprenyl-6-methoxy-1,4-benzoquinone + S-Adenosyl-L-methionine <=> 2-Polyprenyl-3-methyl-6-methoxy-1,4-benzoquinone + S-Adenosyl-L-homocysteine (R08774). Catalysed by 2-methoxy-6-polyprenyl-1,4-benzoquinol methylase: 124661613.
L-Homocysteine <=> L-Methionine. S-Methyl-L-methionine + L-Homocysteine <=> 2 L-Methionine (R11063, EC 2.1.1.10). Catalysed by homocysteine S-methyltransferase: 124668437.
UDP-N-acetylmuramoyl-L-alanyl-D-glutamyl-6-carboxy-L-lysyl-D-alanyl-D-alanine <=> Undecaprenyl-diphospho-N-acetylmuramoyl-L-alanyl-D-glutamyl-meso-2,6-diaminopimeloyl-D-alanyl-D-alanine. UDP-N-acetylmuramoyl-L-alanyl-D-glutamyl-6-carboxy-L-lysyl-D-alanyl-D-alanine + di-trans,poly-cis-Undecaprenyl phosphate <=> UMP + Undecaprenyl-diphospho-N-acetylmuramoyl-L-alanyl-D-glutamyl-meso-2,6-diaminopimeloyl-D-alanyl-D-alanine (R05630, EC 2.7.8.13). Catalysed by phospho-N-acetylmuramoyl-pentapeptide-transferase: 124664182.
Undecaprenyl-diphospho-N-acetylmuramoyl-L-alanyl-D-glutamyl-meso-2,6-diaminopimeloyl-D-alanyl-D-alanine <=> Undecaprenyl-diphospho-N-acetylmuramoyl-(N-acetylglucosamine)-L-alanyl-D-glutamyl-meso-2,6-diaminopimeloyl-D-alanyl-D-alanine. Undecaprenyl-diphospho-N-acetylmuramoyl-L-alanyl-D-glutamyl-meso-2,6-diaminopimeloyl-D-alanyl-D-alanine + UDP-N-acetyl-alpha-D-glucosamine <=> Undecaprenyl-diphospho-N-acetylmuramoyl-(N-acetylglucosamine)-L-alanyl-D-glutamyl-meso-2,6-diaminopimeloyl-D-alanyl-D-alanine + UDP (R05032, EC 2.4.1.227). Catalysed by UDP-N-acetylglucosamine--N-acetylmuramyl-(pentapeptide) pyrophosphoryl-undecaprenol N-acetylglucosamine transferase: 124654762.
UDP-glucose <=> D-Glucose 1-phosphate. UDP-glucose + H2O <=> UMP + D-Glucose 1-phosphate (R00287, EC 3.6.1.9). Catalysed by ectonucleotide pyrophosphatase/phosphodiesterase family member 1/3: 124664908, 124670070, 124670147, 124678945.
Sucrose <=> D-Glucose + D-Fructose. Sucrose + H2O <=> D-Fructose + D-Glucose (R00801, EC 3.2.1.20, 3.2.1.26). Catalysed by alpha-glucosidase: 124701019; beta-fructofuranosidase: 124692328, 124697364.
alpha,alpha-Trehalose <=> D-Glucose. alpha,alpha-Trehalose + H2O <=> 2 D-Glucose (R00010, EC 3.2.1.28). Catalysed by alpha,alpha-trehalase: 124647640.
UDP-glucose <=> Sucrose. UDP-glucose + D-Fructose <=> UDP + Sucrose (R00806, EC 2.4.1.13). Catalysed by sucrose synthase: 124698555, 124702413.
UDP-glucose <=> alpha,alpha'-Trehalose 6-phosphate. UDP-glucose + alpha-D-Glucose 6-phosphate <=> UDP + alpha,alpha'-Trehalose 6-phosphate (R02737, EC 2.4.1.15). Catalysed by trehalose 6-phosphate synthase/phosphatase: 124652122, 124684625, 124706826, 124707299, 124708434.
alpha,alpha'-Trehalose 6-phosphate <=> alpha,alpha-Trehalose. alpha,alpha'-Trehalose 6-phosphate + H2O <=> alpha,alpha-Trehalose + Orthophosphate (R02778, EC 3.1.3.12). Catalysed by trehalose 6-phosphate phosphatase: 124654231, 124672285, 124673911, 124674150, 124676125, 124684016, 124688377, 124698424, 124698470, 124704516, 124708753; trehalose 6-phosphate synthase/phosphatase: 124652122, 124684625, 124706826, 124707299, 124708434.
Cellobiose <=> D-Glucose. Cellobiose + H2O <=> 2 D-Glucose (R00306, EC 3.2.1.21). Catalysed by beta-glucosidase: 124646426, 124652341, 124652466, 124653022, 124654084, 124654153, 124654468, 124654469, 124659150, 124659376, 124659377, 124659380, 124660347, 124661076, 124661078, 124661203, 124661204, 124662595, 124666402, 124674791, 124674792, 124676334, 124684214, 124701774; beta-glucosidase: 124650321, 124693174, 124704292, 124704297, 124704353, 124704354; beta-glucosidase: 124669654, 124673778, 124674291, 124674292, 124675210, 124678178, 124700199, 124700201, 124700202, 124700247, 124704019.
Cellulose <=> Cellodextrin. Cellulose + H2O <=> Cellulose + Cellodextrin (R11307, EC 3.2.1.4). Catalysed by endoglucanase: 124665967, 124666907, 124671126, 124674656, 124675564, 124704234.
Cellodextrin <=> Cellobiose. Cellodextrin + (n-2) H2O <=> (n-2) D-Glucose + Cellobiose (R02887, EC 3.2.1.21). Catalysed by beta-glucosidase: 124646426, 124652341, 124652466, 124653022, 124654084, 124654153, 124654468, 124654469, 124659150, 124659376, 124659377, 124659380, 124660347, 124661076, 124661078, 124661203, 124661204, 124662595, 124666402, 124674791, 124674792, 124676334, 124684214, 124701774; beta-glucosidase: 124650321, 124693174, 124704292, 124704297, 124704353, 124704354; beta-glucosidase: 124669654, 124673778, 124674291, 124674292, 124675210, 124678178, 124700199, 124700201, 124700202, 124700247, 124704019.
Cellodextrin <=> Cellobiose (R11308, EC 3.2.1.4). Catalysed by endoglucanase: 124665967, 124666907, 124671126, 124674656, 124675564, 124704234.
1,3-beta-D-Glucan <=> D-Glucose. 1,3-beta-D-Glucan + H2O <=> D-Glucose + 1,3-beta-D-Glucan (R00308, EC 3.2.1.39). Catalysed by glucan endo-1,3-beta-glucosidase 1/2/3: 124696963; glucan endo-1,3-beta-glucosidase 4: 124672739.
beta-D-Glucoside <=> D-Glucose. beta-D-Glucoside + H2O <=> D-Glucose + ROH (R03527, EC 3.2.1.21). Catalysed by beta-glucosidase: 124646426, 124652341, 124652466, 124653022, 124654084, 124654153, 124654468, 124654469, 124659150, 124659376, 124659377, 124659380, 124660347, 124661076, 124661078, 124661203, 124661204, 124662595, 124666402, 124674791, 124674792, 124676334, 124684214, 124701774; beta-glucosidase: 124650321, 124693174, 124704292, 124704297, 124704353, 124704354; beta-glucosidase: 124669654, 124673778, 124674291, 124674292, 124675210, 124678178, 124700199, 124700201, 124700202, 124700247, 124704019.
UDP-glucuronate <=> UDP-apiose. UDP-glucuronate <=> UDP-apiose + CO2 (R01386). Catalysed by UDP-apiose/xylose synthase: 124660508.
D-Glucuronolactone <=> D-Glucarate. D-Glucuronolactone + NAD+ + 2 H2O <=> D-Glucarate + NADH + H+ (R02957, EC 1.2.1.3). Catalysed by aldehyde dehydrogenase (NAD+): 124651603, 124652385, 124676766, 124676847, 124685338, 124687486, 124687521, 124688244, 124692476, 124707393; aldehyde dehydrogenase family 7 member A1: 124652846, 124657737.
Indole-3-acetaldehyde <=> Indole-3-acetate. Indole-3-acetaldehyde + NAD+ + H2O <=> Indole-3-acetate + NADH + H+ (R02678, EC 1.2.1.3). Catalysed by aldehyde dehydrogenase (NAD+): 124651603, 124652385, 124676766, 124676847, 124685338, 124687486, 124687521, 124688244, 124692476, 124707393; aldehyde dehydrogenase family 7 member A1: 124652846, 124657737.
(Indol-3-yl)acetamide <=> Indole-3-acetate. (Indol-3-yl)acetamide + H2O <=> Indole-3-acetate + Ammonia (R03096, EC 3.5.1.4). Catalysed by amidase: 124673432, 124674929, 124675913, 124679153, 124699805.
L-Tryptophan <=> Indolepyruvate. L-Tryptophan + Pyruvate <=> Indolepyruvate + L-Alanine (R10180, EC 2.6.1.99). Catalysed by L-tryptophan---pyruvate aminotransferase: 124659660, 124660957.
3,4-Dihydroxy-L-phenylalanine <=> L-Tyrosine. Oxygen + 2 L-Tyrosine <=> 2 3,4-Dihydroxy-L-phenylalanine (R00031, EC 1.10.3.1). Catalysed by polyphenol oxidase: 124654519, 124654530, 124671312, 124678559, 124678597, 124678727, 124678828, 124688292, 124688712.
3,4-Dihydroxy-L-phenylalanine <=> Dopaquinone. Oxygen + 2 3,4-Dihydroxy-L-phenylalanine <=> 2 Dopaquinone + 2 H2O (R00045, EC 1.10.3.1). Catalysed by polyphenol oxidase: 124654519, 124654530, 124671312, 124678559, 124678597, 124678727, 124678828, 124688292, 124688712.
3-Hydroxyanthranilate <=> Cinnavalininate. 2 3-Hydroxyanthranilate + 4 Oxygen <=> Cinnavalininate + 2 Superoxide + 2 Hydrogen peroxide + 2 H+ (R02670, EC 1.11.1.6). Catalysed by catalase: 124691473, 124691596, 124701312, 124701321, 124702128, 124702142.
Nicotinate D-ribonucleotide <=> Deamino-NAD+. Deamino-NAD+ + H2O <=> AMP + Nicotinate D-ribonucleotide (R03004, EC 3.6.1.22, 3.6.1.9). Catalysed by ectonucleotide pyrophosphatase/phosphodiesterase family member 1/3: 124664908, 124670070, 124670147, 124678945; NAD+ diphosphatase: 124669169.
Nicotinate D-ribonucleotide <=> Nicotinate D-ribonucleoside. Nicotinate D-ribonucleotide + H2O <=> Nicotinate D-ribonucleoside + Orthophosphate (R03346, EC 3.1.3.5, 3.1.3.-). Catalysed by 5'/3'-nucleotidase: 124665406, 124677566; pyrimidine and pyridine-specific 5'-nucleotidase: 124681527.
Nicotinate D-ribonucleoside <=> Nicotinate. Nicotinate D-ribonucleoside + H2O <=> Nicotinate + D-Ribose (R10046, EC 3.2.2.3). Catalysed by uridine nucleosidase: 124654591, 124660630, 124664262, 124665717.
NAD+ <=> Nicotinamide. NAD+ + Histone N6-acetyl-L-lysine + H2O <=> Nicotinamide + Histone-L-lysine + O-Acetyl-ADP-ribose + H+ (R10633, EC 2.3.1.286). Catalysed by NAD-dependent protein deacetylase sirtuin 6: 124675054.
NAD+ <=> Nicotinamide. NAD+ + Protein N6-acetyl-L-lysine + H2O <=> Nicotinamide + Protein lysine + O-Acetyl-ADP-ribose + H+ (R10634, EC 2.3.1.286). Catalysed by NAD-dependent protein deacetylase sirtuin 6: 124675054.
dGDP <=> dGTP. dGTP + Pyruvate <=> dGDP + Phosphoenolpyruvate (R01858, EC 2.7.1.40). Catalysed by pyruvate kinase: 124647788, 124651636, 124652534, 124659981, 124660490, 124663412, 124670751, 124673979, 124675153, 124675705, 124698258, 124700038, 124703524, 124703604.
dGDP <=> dGMP. ATP + dGMP <=> ADP + dGDP (R02090, EC 2.7.4.8). Catalysed by guanylate kinase: 124652742, 124655055, 124672698, 124682073, 124703045, 124703047.
dCDP <=> dCMP. ATP + dCMP <=> ADP + dCDP (R01665, EC 2.7.4.14). Catalysed by UMP-CMP kinase: 124660992, 124665642, 124671229, 124671524, 124671539, 124673808, 124674970, 124675124, 124676487.
dCDP <=> dCMP. dCDP + H2O <=> dCMP + Orthophosphate (R01667, EC 3.6.1.12). Catalysed by dCTP diphosphatase: 124678036, 124678138, 124678259, 124687192, 124687704.
Links Enzyme N6-(lipoyl)lysine + 4-Methyl-2-oxopentanoate and [Dihydrolipoyllysine-residue (2-methylpropanoyl)transferase] S-(3-methylbutanoyl)dihydrolipoyllysine. 4-Methyl-2-oxopentanoate + Enzyme N6-(lipoyl)lysine <=> [Dihydrolipoyllysine-residue (2-methylpropanoyl)transferase] S-(3-methylbutanoyl)dihydrolipoyllysine + CO2 (R01702, EC 1.2.4.4). Catalysed by 2-oxoisovalerate dehydrogenase E1 component subunit alpha: 124654040, 124655392; 2-oxoisovalerate dehydrogenase E1 component subunit beta: 124676266.
1,4-beta-D-Mannan <=> D-Mannose. 1,4-beta-D-Mannan + (n-1) H2O <=> n D-Mannose (R01332, EC 3.2.1.78). Catalysed by mannan endo-1,4-beta-mannosidase: 124648056, 124697845.
Ascorbate <=> Dehydroascorbate. Oxygen + 2 Ascorbate <=> 2 Dehydroascorbate + 2 H2O (R00068, EC 1.10.3.3). Catalysed by L-ascorbate oxidase: 124658816, 124705552.
Ascorbate <=> Dehydroascorbate. Ascorbate + Hydrogen peroxide <=> Dehydroascorbate + 2 H2O (R00644, EC 1.11.1.11). Catalysed by L-ascorbate peroxidase: 124652386, 124661425, 124673772, 124674121, 124675475, 124692381.
Ascorbate <=> Dehydroascorbate. Dehydroascorbate + 2 Glutathione <=> Glutathione disulfide + Ascorbate (R01108, EC 1.8.5.1). Catalysed by glutathione dehydrogenase/transferase: 124647344, 124685391, 124685427, 124708242.
Ascorbate <=> Monodehydroascorbate. 2 Ascorbate + Hydrogen peroxide <=> 2 Monodehydroascorbate + 2 H2O (R09540, EC 1.11.1.11). Catalysed by L-ascorbate peroxidase: 124652386, 124661425, 124673772, 124674121, 124675475, 124692381.
Formate <=> CO2. Formate + NAD+ <=> H+ + CO2 + NADH (R00519, EC 1.17.1.9). Catalysed by formate dehydrogenase: 124687101, 124692970.
Oxalate <=> Oxalyl-CoA. ATP + Oxalate + CoA <=> AMP + Diphosphate + Oxalyl-CoA (R01558, EC 6.2.1.8). Catalysed by oxalate---CoA ligase: 124671054, 124675697.
4-Guanidinobutanamide <=> 4-Guanidinobutanoate. 4-Guanidinobutanamide + H2O <=> 4-Guanidinobutanoate + Ammonia (R03180, EC 3.5.1.4). Catalysed by amidase: 124673432, 124674929, 124675913, 124679153, 124699805.
Gibberellin A12 <=> Gibberellin A53 (R06329). Catalysed by gibberellin 13-oxidase: 124672994, 124673010.
Indole <=> L-Tryptophan. L-Serine + Indole <=> L-Tryptophan + H2O (R00674, EC 4.2.1.20). Catalysed by tryptophan synthase alpha chain: 124676734, 124700270, 124704551; tryptophan synthase beta chain: 124690004; tryptophan synthase beta chain: 124683966, 124696334.
Pyridoxamine phosphate <=> Pyridoxamine. Pyridoxamine + Orthophosphate <=> Pyridoxamine phosphate + H2O (R02494, EC 3.1.3.74). Catalysed by pyridoxal phosphate phosphatase PHOSPHO2: 124666711, 124666739, 124686883.
O-Phospho-L-serine <=> L-Cysteine. O-Phospho-L-serine + Hydrogen sulfide <=> L-Cysteine + Orthophosphate (R07274, EC 2.5.1.47). Catalysed by cysteine synthase: 124659550, 124669416, 124685058, 124701801, 124701817, 124705917.
N-Formyl-4-amino-5-aminomethyl-2-methylpyrimidine <=> 4-Amino-5-aminomethyl-2-methylpyrimidine. N-Formyl-4-amino-5-aminomethyl-2-methylpyrimidine + H2O <=> 4-Amino-5-aminomethyl-2-methylpyrimidine + Formate (R11313, EC 3.5.1.-). Catalysed by formylaminopyrimidine deformylase / aminopyrimidine aminohydrolase: 124698079, 124698087.
4-Amino-5-aminomethyl-2-methylpyrimidine <=> 4-Amino-5-hydroxymethyl-2-methylpyrimidine. 4-Amino-5-aminomethyl-2-methylpyrimidine + H2O <=> 4-Amino-5-hydroxymethyl-2-methylpyrimidine + Ammonia (R09993, EC 3.5.99.-). Catalysed by formylaminopyrimidine deformylase / aminopyrimidine aminohydrolase: 124698079, 124698087; thiamine phosphate phosphatase / amino-HMP aminohydrolase: 124651038, 124651358.
Androstenedione <=> 5alpha-Androstane-3,17-dione. 5alpha-Androstane-3,17-dione + NADP+ <=> Androstenedione + NADPH + H+ (R10242, EC 1.3.1.22). Catalysed by 3-oxo-5-alpha-steroid 4-dehydrogenase 3 / polyprenol reductase: 124676635.
Estrone <=> Estradiol-17beta. Estradiol-17beta + NAD+ <=> Estrone + NADH + H+ (R02352, EC 1.1.1.62). Catalysed by 17beta-estradiol 17-dehydrogenase / very-long-chain 3-oxoacyl-CoA reductase: 124647350, 124647829, 124647918, 124670795, 124671804, 124678114, 124689279, 124692690, 124695791, 124695800.
Estriol <=> 16alpha-Hydroxyestrone. Estriol + NAD+ <=> 16alpha-Hydroxyestrone + NADH + H+ (R04681, EC 1.1.1.62). Catalysed by 17beta-estradiol 17-dehydrogenase / very-long-chain 3-oxoacyl-CoA reductase: 124647350, 124647829, 124647918, 124670795, 124671804, 124678114, 124689279, 124692690, 124695791, 124695800.
Estriol <=> 16alpha-Hydroxyestrone. Estriol + NADP+ <=> 16alpha-Hydroxyestrone + NADPH + H+ (R04682, EC 1.1.1.62). Catalysed by 17beta-estradiol 17-dehydrogenase / very-long-chain 3-oxoacyl-CoA reductase: 124647350, 124647829, 124647918, 124670795, 124671804, 124678114, 124689279, 124692690, 124695791, 124695800.
Estrone <=> Estradiol-17beta. Estradiol-17beta + NADP+ <=> Estrone + NADPH + H+ (R02353, EC 1.1.1.62). Catalysed by 17beta-estradiol 17-dehydrogenase / very-long-chain 3-oxoacyl-CoA reductase: 124647350, 124647829, 124647918, 124670795, 124671804, 124678114, 124689279, 124692690, 124695791, 124695800.
Thymidine <=> dTMP. ATP + Thymidine <=> ADP + dTMP (R01567, EC 2.7.1.21). Catalysed by thymidine kinase: 124698677, 124703436.
dTMP <=> dTDP. dTDP + H2O <=> dTMP + Orthophosphate (R02092, EC 3.6.1.5). Catalysed by apyrase: 124682549, 124702510; apyrase: 124647286, 124649011, 124649809, 124672972, 124673422, 124674141, 124675726, 124681545, 124702375.
dTDP <=> dTTP. dTTP + H2O <=> dTDP + Orthophosphate (R02095, EC 3.6.1.5). Catalysed by apyrase: 124682549, 124702510; apyrase: 124647286, 124649011, 124649809, 124672972, 124673422, 124674141, 124675726, 124681545, 124702375.
dTTP <=> dTMP. dTTP + H2O <=> dTMP + Diphosphate (R11323, EC 3.6.1.9). Catalysed by ectonucleotide pyrophosphatase/phosphodiesterase family member 1/3: 124664908, 124670070, 124670147, 124678945.
Thymidine <=> dTMP. dTMP + H2O <=> Thymidine + Orthophosphate (R01569, EC 3.1.3.5, 3.1.3.89). Catalysed by 5'/3'-nucleotidase: 124665406, 124677566; 5'-deoxynucleotidase: 124665503, 124674340, 124687987, 124691843.
8-Amino-7-oxononanoate <=> 7,8-Diaminononanoate. Spermidine + 8-Amino-7-oxononanoate <=> N-(3-Aminopropyl)-4-aminobutanal + 7,8-Diaminononanoate (R13517, EC 2.6.1.127). Catalysed by bifunctional dethiobiotin synthetase / spermidine---8-amino-7-oxononanoate transaminase: 124686122.
7,8-Diaminononanoate <=> 8-Amino-7-(carboxyamino)nonanoate. 7,8-Diaminononanoate + CO2 <=> 8-Amino-7-(carboxyamino)nonanoate (R12933, EC 6.3.3.3). Catalysed by bifunctional dethiobiotin synthetase / spermidine---8-amino-7-oxononanoate transaminase: 124686122.
Biotin <=> Biotinyl-5'-AMP. ATP + Biotin <=> Diphosphate + Biotinyl-5'-AMP (R01074, EC 6.3.4.10, 6.3.4.11, 6.3.4.15, 6.3.4.9). Catalysed by biotin---protein ligase: 124691197, 124691754.
Biotinyl-5'-AMP <=> Holo-[carboxylase]. Biotinyl-5'-AMP + Apo-[carboxylase] <=> AMP + Holo-[carboxylase] (R05145, EC 6.3.4.10, 6.3.4.11, 6.3.4.15, 6.3.4.9). Catalysed by biotin---protein ligase: 124691197, 124691754.
Allantoate <=> (S)-Ureidoglycine. Allantoate + H2O <=> (S)-Ureidoglycine + Ammonia + CO2 (R02423, EC 3.5.3.9). Catalysed by allantoate deiminase: 124699956, 124700130.
(S)-Ureidoglycine <=> (S)-Ureidoglycolate. (S)-Ureidoglycine + H2O <=> (S)-Ureidoglycolate + Ammonia (R05554, EC 3.5.3.26). Catalysed by (S)-ureidoglycine aminohydrolase: 124669823, 124677596.
(S)-Ureidoglycolate <=> Ammonia + Glyoxylate. (S)-Ureidoglycolate + H2O <=> Glyoxylate + 2 Ammonia + CO2 (R00469, EC 3.5.1.116). Catalysed by ureidoglycolate amidohydrolase: 124652565, 124655679.
Urea <=> HCO3-. Urea + 2 H2O <=> HCO3- + 2 Ammonia (R13420, EC 3.5.1.5). Catalysed by urease: 124680824.
HCO3- <=> CO2. HCO3- + H+ <=> CO2 + H2O (R10092, EC 4.2.1.1). Catalysed by carbonic anhydrase: 124665606; carbonic anhydrase: 124648074, 124648113, 124655159, 124676691, 124677852, 124682378, 124682381, 124690088, 124690094, 124699347.
ADP-glucose <=> D-Glucose 1-phosphate. ADP-glucose + H2O <=> AMP + D-Glucose 1-phosphate (R00951, EC 3.6.1.21). Catalysed by ADP-sugar diphosphatase: 124668302.
Starch <=> Dextrin. Starch <=> Dextrin + Maltose (R02112, EC 3.2.1.1, 3.2.1.2). Catalysed by alpha-amylase: 124651721, 124651862, 124659184, 124675556, 124697043; beta-amylase: 124657637, 124657646, 124665157.
Maltodextrin <=> Maltose. Maltodextrin + H2O <=> Maltose (R11262, EC 3.2.1.1, 3.2.1.2). Catalysed by alpha-amylase: 124651721, 124651862, 124659184, 124675556, 124697043; beta-amylase: 124657637, 124657646, 124665157.
Maltose <=> D-Glucose. Maltose + H2O <=> 2 D-Glucose (R00028, EC 3.2.1.20). Catalysed by alpha-glucosidase: 124701019.
Maltose <=> D-Glucose. Amylose + n D-Glucose <=> n Maltose (R05196, EC 2.4.1.25). Catalysed by 4-alpha-glucanotransferase: 124673994.
6-Pyruvoyltetrahydropterin <=> 6-Lactoyl-5,6,7,8-tetrahydropterin. 6-Lactoyl-5,6,7,8-tetrahydropterin + NADP+ <=> 6-Pyruvoyltetrahydropterin + NADPH + H+ (R04285, EC 1.1.1.184). Catalysed by carbonyl reductase 1: 124666207, 124667751, 124675222, 124678529, 124687735.
7,8-Dihydrobiopterin <=> Sepiapterin. 7,8-Dihydrobiopterin + NADP+ <=> Sepiapterin + NADPH + H+ (R02975, EC 1.1.1.184). Catalysed by carbonyl reductase 1: 124666207, 124667751, 124675222, 124678529, 124687735.
Naringenin <=> Naringenin 7-O-beta-D-glucoside. Naringenin 7-O-beta-D-glucoside + H2O <=> Naringenin + beta-D-Glucose (R13081, EC 3.2.1.21). Catalysed by beta-glucosidase: 124650321, 124693174, 124704292, 124704297, 124704353, 124704354; beta-glucosidase: 124669654, 124673778, 124674291, 124674292, 124675210, 124678178, 124700199, 124700201, 124700202, 124700247, 124704019.
Apigenin <=> Naringenin. Naringenin + [Reduced NADPH---hemoprotein reductase] + Oxygen <=> Apigenin + [Oxidized NADPH---hemoprotein reductase] + 2 H2O (R12278, EC 1.14.19.76). Catalysed by flavone synthase II: 124677445.
Tyramine <=> 4-Hydroxyphenylacetaldehyde. Tyramine + H2O + Oxygen <=> 4-Hydroxyphenylacetaldehyde + Ammonia + Hydrogen peroxide (R02382, EC 1.4.3.21). Catalysed by primary-amine oxidase: 124652198, 124672575, 124672729, 124673834, 124674757, 124675541, 124676862, 124677054, 124678829, 124678830, 124678968, 124692745.
Very-long-chain acyl-CoA <=> Very-long-chain trans-2,3-dehydroacyl-CoA. Very-long-chain acyl-CoA + NADP+ <=> Very-long-chain trans-2,3-dehydroacyl-CoA + NADPH + H+ (R10828, EC 1.3.1.93). Catalysed by very-long-chain enoyl-CoA reductase: 124661298, 124665172.
1,3-Diaminopropane <=> 3-Aminopropanal. 1,3-Diaminopropane + Oxygen + H2O <=> 3-Aminopropanal + Ammonia + Hydrogen peroxide (R03139, EC 1.4.3.21). Catalysed by primary-amine oxidase: 124652198, 124672575, 124672729, 124673834, 124674757, 124675541, 124676862, 124677054, 124678829, 124678830, 124678968, 124692745.
(S)-4-Hydroxymandelonitrile <=> Dhurrin. Dhurrin + H2O <=> (S)-4-Hydroxymandelonitrile + beta-D-Glucose (R10035, EC 3.2.1.21). Catalysed by beta-glucosidase: 124646426, 124652341, 124652466, 124653022, 124654084, 124654153, 124654468, 124654469, 124659150, 124659376, 124659377, 124659380, 124660347, 124661076, 124661078, 124661203, 124661204, 124662595, 124666402, 124674791, 124674792, 124676334, 124684214, 124701774; beta-glucosidase: 124650321, 124693174, 124704292, 124704297, 124704353, 124704354; beta-glucosidase: 124669654, 124673778, 124674291, 124674292, 124675210, 124678178, 124700199, 124700201, 124700202, 124700247, 124704019.
Sphinganine <=> Sphinganine 1-phosphate. ATP + Sphinganine <=> ADP + Sphinganine 1-phosphate (R02976, EC 2.7.1.91). Catalysed by sphingosine kinase: 124677418, 124678016.
Sphinganine 1-phosphate <=> Ethanolamine phosphate. Sphinganine 1-phosphate <=> Ethanolamine phosphate + Hexadecanal (R02464, EC 4.1.2.27). Catalysed by sphinganine-1-phosphate aldolase: 124693221.
Sphinganine <=> Dihydroceramide. Dihydroceramide + H2O <=> Fatty acid + Sphinganine (R06518, EC 3.5.1.23). Catalysed by dihydroceramidase: 124703963; neutral ceramidase: 124660379.
Phytosphingosine <=> Phytoceramide. Phytoceramide + H2O <=> Fatty acid + Phytosphingosine (R06528, EC 3.5.1.23). Catalysed by neutral ceramidase: 124660379.
N-Acylsphingosine <=> Ceramide 1-phosphate. ATP + N-Acylsphingosine <=> ADP + Ceramide 1-phosphate (R01495, EC 2.7.1.138). Catalysed by ceramide kinase: 124692447.
N-Acylsphingosine <=> Glucosylceramide. Glucosylceramide + H2O <=> D-Glucose + N-Acylsphingosine (R01498, EC 3.2.1.45). Catalysed by non-lysosomal glucosylceramidase: 124655747, 124680608, 124705536.
S-(Hydroxymethyl)glutathione <=> S-Formylglutathione. S-(Hydroxymethyl)glutathione + NAD+ <=> S-Formylglutathione + NADH + H+ (R06983, EC 1.1.1.284). Catalysed by S-(hydroxymethyl)glutathione dehydrogenase / alcohol dehydrogenase: 124672806, 124673896, 124693431, 124693557, 124696260, 124696369, 124696372.
S-Formylglutathione <=> Formate. S-Formylglutathione + H2O <=> Formate + Glutathione (R00527, EC 3.1.2.12). Catalysed by S-formylglutathione hydrolase: 124659014.
(GlcNAc)2 (Man)5 (Asn)1 <=> (GlcNAc)3 (Man)5 (Asn)1. UDP-N-acetyl-D-glucosamine + G00012 <=> UDP + G00013 (R05983, EC 2.4.1.101). Catalysed by alpha-1,3-mannosyl-glycoprotein beta-1,2-N-acetylglucosaminyltransferase: 124689274.
D-Galacturonate <=> 1-Phospho-alpha-D-galacturonate. ATP + D-Galacturonate <=> ADP + 1-Phospho-alpha-D-galacturonate (R01980, EC 2.7.1.44). Catalysed by galacturonokinase: 124669211, 124677098.
Molybdoenzyme molybdenum cofactor <=> Thio-molybdenum cofactor. Molybdoenzyme molybdenum cofactor + L-Cysteine + Reduced acceptor + H+ <=> Thio-molybdenum cofactor + L-Alanine + H2O + Acceptor (R11583, EC 2.8.1.9). Catalysed by molybdenum cofactor sulfurtransferase: 124695413, 124700429.
Dopamine <=> 3,4-Dihydroxyphenylacetaldehyde. Dopamine + H2O + Oxygen <=> 3,4-Dihydroxyphenylacetaldehyde + Ammonia + Hydrogen peroxide (R04300, EC 1.4.3.21). Catalysed by primary-amine oxidase: 124652198, 124672575, 124672729, 124673834, 124674757, 124675541, 124676862, 124677054, 124678829, 124678830, 124678968, 124692745.
gamma-L-Glutamyl-L-cysteine <=> 5-Oxoproline + L-Cysteine (R02743, EC 4.3.2.9). Catalysed by gamma-glutamylcyclotransferase, plant: 124674619.
5-Oxoproline <=> L-Glutamate. ATP + 5-Oxoproline + 2 H2O <=> ADP + Orthophosphate + L-Glutamate (R00251, EC 3.5.2.9). Catalysed by 5-oxoprolinase (ATP-hydrolysing): 124706009.
Propanoate <=> Propanoyl-CoA. ATP + Propanoate + CoA <=> AMP + Diphosphate + Propanoyl-CoA (R00925, EC 6.2.1.1). Catalysed by acetyl-CoA synthetase: 124669167, 124692316.
D-Tagatose 6-phosphate <=> D-Tagatose 1,6-bisphosphate. D-Tagatose 6-phosphate + ATP <=> D-Tagatose 1,6-bisphosphate + ADP (R03236, EC 2.7.1.11). Catalysed by 6-phosphofructokinase 1: 124646934, 124647421, 124649072, 124652726, 124652977, 124659382, 124661107, 124665261, 124665871, 124675440, 124675635, 124680954, 124682426, 124683803, 124684836, 124684837, 124696817, 124705645, 124707272.
D-Tagatose 6-phosphate <=> D-Tagatose 1,6-bisphosphate. CTP + D-Tagatose 6-phosphate <=> CDP + D-Tagatose 1,6-bisphosphate (R03237, EC 2.7.1.11). Catalysed by 6-phosphofructokinase 1: 124646934, 124647421, 124649072, 124652726, 124652977, 124659382, 124661107, 124665261, 124665871, 124675440, 124675635, 124680954, 124682426, 124683803, 124684836, 124684837, 124696817, 124705645, 124707272.
D-Tagatose 6-phosphate <=> D-Tagatose 1,6-bisphosphate. UTP + D-Tagatose 6-phosphate <=> UDP + D-Tagatose 1,6-bisphosphate (R03238, EC 2.7.1.11). Catalysed by 6-phosphofructokinase 1: 124646934, 124647421, 124649072, 124652726, 124652977, 124659382, 124661107, 124665261, 124665871, 124675440, 124675635, 124680954, 124682426, 124683803, 124684836, 124684837, 124696817, 124705645, 124707272.
D-Tagatose 6-phosphate <=> D-Tagatose 1,6-bisphosphate. ITP + D-Tagatose 6-phosphate <=> IDP + D-Tagatose 1,6-bisphosphate (R03239, EC 2.7.1.11). Catalysed by 6-phosphofructokinase 1: 124646934, 124647421, 124649072, 124652726, 124652977, 124659382, 124661107, 124665261, 124665871, 124675440, 124675635, 124680954, 124682426, 124683803, 124684836, 124684837, 124696817, 124705645, 124707272.
myo-Inositol 4-phosphate <=> myo-Inositol. myo-Inositol 4-phosphate + H2O <=> myo-Inositol + Orthophosphate (R01186, EC 3.1.3.25). Catalysed by myo-inositol-1(or 4)-monophosphatase: 124691767; inositol-phosphate phosphatase / L-galactose 1-phosphate phosphatase: 124698732; inositol-phosphate phosphatase / L-galactose 1-phosphate phosphatase / histidinol-phosphatase: 124665501.
D-myo-Inositol 1,4,5-trisphosphate <=> 1D-myo-Inositol 1,3,4,5-tetrakisphosphate. 1D-myo-Inositol 1,3,4,5-tetrakisphosphate + H2O <=> D-myo-Inositol 1,4,5-trisphosphate + Orthophosphate (R03434, EC 3.1.3.62). Catalysed by multiple inositol-polyphosphate phosphatase / 2,3-bisphosphoglycerate 3-phosphatase: 124680480.
1D-myo-Inositol 1,3,4,5-tetrakisphosphate <=> 1D-myo-Inositol 1,3,4-trisphosphate. ATP + 1D-myo-Inositol 1,3,4-trisphosphate <=> ADP + 1D-myo-Inositol 1,3,4,5-tetrakisphosphate (R03428, EC 2.7.1.159). Catalysed by inositol-1,3,4-trisphosphate 5/6-kinase / inositol-tetrakisphosphate 1-kinase: 124656745, 124657926, 124670877; inositol-1,3,4-trisphosphate 5/6-kinase: 124653812.
1D-myo-Inositol 3-phosphate <=> myo-Inositol. ATP + myo-Inositol <=> ADP + 1D-myo-Inositol 3-phosphate (R07279, EC 2.7.1.64). Catalysed by 1D-myo-inositol 3-kinase: 124657213.
Agmatine <=> N-Carbamoylputrescine. Agmatine + H2O <=> N-Carbamoylputrescine + Ammonia (R01416, EC 3.5.3.12). Catalysed by agmatine deiminase: 124673863, 124673864.
4-Aminobutyraldehyde <=> 4-Aminobutanoate. 4-Aminobutyraldehyde + NADP+ + H2O <=> 4-Aminobutanoate + NADPH + H+ (R01986, EC 1.2.1.3). Catalysed by aldehyde dehydrogenase (NAD+): 124651603, 124652385, 124676766, 124676847, 124685338, 124687486, 124687521, 124688244, 124692476, 124707393; aldehyde dehydrogenase family 7 member A1: 124652846, 124657737.
